m9-EX_glc__D_e:10.0-deletion_CraContext_Model (extrevaro/e-merlin): Transport, Outer Membrane Porin (part 1 of 2)
Organism: Escherichia coli str. K-12 substr. MG1655
270 reactions and 7 genes.
The model file names no subsystems; reactions are grouped by the subsystem or pathway that their identifiers have in BiGG, VMH, KEGG or MetaCyc, so a group may be only a fragment of its pathway.

1. (R)-Propane-1,2-diol transport via diffusion (extracellular to periplasm) (12PPDRtex)
   (R)-Propane-1,2-diol [extracellular space] ⇌ (R)-Propane-1,2-diol [periplasm]
   Genes: phoE or ompF or ompN or ompC

2. (S)-Propane-1,2-diol transport via diffusion (extracellular to periplasm) (12PPDStex)
   (S)-Propane-1,2-diol [extracellular space] ⇌ (S)-Propane-1,2-diol [periplasm]
   Genes: phoE or ompF or ompN or ompC

3. 23cAMP transport via diffusion (extracellular to periplasm) (23CAMPtex)
   2',3'-Cyclic AMP [extracellular space] ⇌ 2',3'-Cyclic AMP [periplasm]
   Genes: phoE or ompF or ompN or ompC

4. 23cCMP transport via diffusion (extracellular to periplasm) (23CCMPtex)
   2',3'-Cyclic CMP [extracellular space] ⇌ 2',3'-Cyclic CMP [periplasm]
   Genes: phoE or ompF or ompN or ompC

5. 23cGMP transport via diffusion (extracellular to periplasm) (23CGMPtex)
   2',3'-Cyclic GMP [extracellular space] ⇌ 2',3'-Cyclic GMP [periplasm]
   Genes: phoE or ompF or ompN or ompC

6. 23cUMP transport via diffusion (extracellular to periplasm) (23CUMPtex)
   2',3'-Cyclic UMP [extracellular space] ⇌ 2',3'-Cyclic UMP [periplasm]
   Genes: phoE or ompF or ompN or ompC

7. 2,3-diaminopropionate transport via diffusion (23DAPPAtex)
   2,3-diaminopropionate [extracellular space] ⇌ 2,3-diaminopropionate [periplasm]
   Genes: phoE or ompF or ompN or ompC

8. Meso-2,6-Diaminoheptanedioate transport via diffusion (extracellular to periplasm) (26DAHtex)
   Meso-2,6-Diaminoheptanedioate [extracellular space] ⇌ Meso-2,6-Diaminoheptanedioate [periplasm]
   Genes: phoE or ompF or ompN or ompC

9. Dihydroxyphenylacetaldehyde transport via diffusion (extracellular to periplasm) (34dhpactex)
   3,4-Dihydroxyphenylacetaldehyde [extracellular space] ⇌ 3,4-Dihydroxyphenylacetaldehyde [periplasm]
   Genes: phoE or ompF or ompN or ompC

10. 3AMP transport via diffusion (extracellular to periplasm) (3AMPtex)
   3 AMP C10H12N5O7P [extracellular space] ⇌ 3 AMP C10H12N5O7P [periplasm]
   Genes: phoE or ompF or ompN or ompC

11. 3CMP transport via diffusion (extracellular to periplasm) (3CMPtex)
   3 CMP C9H12N3O8P [extracellular space] ⇌ 3 CMP C9H12N3O8P [periplasm]
   Genes: phoE or ompF or ompN or ompC

12. 3GMP transport via diffusion (extracellular to periplasm) (3GMPtex)
   Guanosine 3 phosphate C10H12N5O8P [extracellular space] ⇌ Guanosine 3 phosphate C10H12N5O8P [periplasm]
   Genes: phoE or ompF or ompN or ompC

13. 5-Methylthio-D-ribose transport via proton diffusion (extracellular to periplasm) (5MTRtex)
   5-Methylthio-D-ribose [extracellular space] ⇌ 5-Methylthio-D-ribose [periplasm]
   Genes: phoE or ompF or ompN or ompC

14. 4-aminobutyrate transport via diffusion (extracellular to periplasm) (ABUTtex)
   4-Aminobutanoate [extracellular space] ⇌ 4-Aminobutanoate [periplasm]
   Genes: phoE or ompF or ompN or ompC

15. 3-hydroxypropionate transport via diffusion (extracellular to periplasm) (3HPPtex)
   3-Hydroxypropanoate [extracellular space] ⇌ 3-Hydroxypropanoate [periplasm]
   Genes: phoE or ompF or ompN or ompC

16. Acetoacetate transport via diffusion (extracellular to periplasm) (ACACtex)
   Acetoacetate [extracellular space] ⇌ Acetoacetate [periplasm]
   Genes: phoE or ompF or ompN or ompC

17. Acetaldehyde transport via diffusion (extracellular to periplasm) (ACALDtex)
   Acetaldehyde [extracellular space] ⇌ Acetaldehyde [periplasm]
   Genes: phoE or ompF or ompN or ompC

18. N-acetyl-D-galactosamine 1-phosphate transport via diffusion (extracellular to periplasm) (ACGAL1Ptex)
   N-Acetyl-D-galactosamine 1-phosphate [extracellular space] ⇌ N-Acetyl-D-galactosamine 1-phosphate [periplasm]
   Genes: phoE or ompF or ompN or ompC

19. N-acetyl-D-galactosamine transport via diffusion (extracellular to periplasm) (ACGALtex)
   N-Acetyl-D-galactosamine [extracellular space] ⇌ N-Acetyl-D-galactosamine [periplasm]
   Genes: phoE or ompF or ompN or ompC

20. N-acetyl-D-glucosamine 1-phosphate transport via diffusion (extracellular to periplasm) (ACGAM1Ptex)
   N-Acetyl-D-glucosamine 1-phosphate [extracellular space] ⇌ N-Acetyl-D-glucosamine 1-phosphate [periplasm]
   Genes: phoE or ompF or ompN or ompC

21. N-Acetyl-D-glucosamine transport via diffusion (extracellular to periplasm) (ACGAtex)
   N-Acetyl-D-glucosamine [extracellular space] ⇌ N-Acetyl-D-glucosamine [periplasm]
   Genes: phoE or ompF or ompN or ompC

22. N-acetyl-D-mannosamine transport via diffusion (extracellular to periplasm) (ACMANAtex)
   N-Acetyl-D-mannosamine [extracellular space] ⇌ N-Acetyl-D-mannosamine [periplasm]
   Genes: phoE or ompF or ompN or ompC

23. N-acetylmuramate transport via diffusion (extracellular to periplasm) (ACMUMtex)
   N-Acetylmuramate [extracellular space] → N-Acetylmuramate [periplasm]
   Genes: phoE or ompF or ompN or ompC

24. LalaDgluMdap (tripeptide) transport via diffusion (extracellular to periplasm) (3PEPTtex)
   L-alanine-D-glutamate-meso-2,6-diaminoheptanedioate [extracellular space] ⇌ L-alanine-D-glutamate-meso-2,6-diaminoheptanedioate [periplasm]
   Genes: phoE or ompF or ompN or ompC

25. 3UMP transport via diffusion (extracellular to periplasm) (3UMPtex)
   3 UMP C9H11N2O9P [extracellular space] ⇌ 3 UMP C9H11N2O9P [periplasm]
   Genes: phoE or ompF or ompN or ompC

26. 4-hydroxyphenylacetaldehyde transport via diffusion (extracellular to periplasm) (4HOXPACDtex)
   4-Hydroxyphenylacetaldehyde [extracellular space] ⇌ 4-Hydroxyphenylacetaldehyde [periplasm]
   Genes: phoE or ompF or ompN or ompC

27. LalaDgluMdapDala (pentapeptide) transport via diffusion (extracellular to periplasm) (4PEPTtex)
   L-alanine-D-glutamate-meso-2,6-diaminoheptanedioate-D-alanine [extracellular space] ⇌ L-alanine-D-glutamate-meso-2,6-diaminoheptanedioate-D-alanine [periplasm]
   Genes: phoE or ompF or ompN or ompC

28. 5-Dehydro-D-gluconate transport via diffusion (extracellular to periplasm) (5DGLCNtex)
   5-Dehydro-D-gluconate [extracellular space] ⇌ 5-Dehydro-D-gluconate [periplasm]
   Genes: phoE or ompF or ompN or ompC

29. Agmatine transport via diffusion (extracellular to periplasm) (AGMtex)
   Agmatine [extracellular space] ⇌ Agmatine [periplasm]
   Genes: phoE or ompF or ompN or ompC

30. O-Acetyl-L-serine transport via diffusion (extracellular to periplasm) (ACSERtex)
   O-Acetyl-L-serine [extracellular space] ⇌ O-Acetyl-L-serine [periplasm]
   Genes: phoE or ompF or ompN or ompC

31. Acetate transport via diffusion (extracellular to periplasm) (ACtex)
   Acetate [extracellular space] ⇌ Acetate [periplasm]
   Genes: phoE or ompF or ompN or ompC

32. Alpha-ketoglutarate transport via diffusion (extracellular to periplasm) (AKGtex)
   2-Oxoglutarate [extracellular space] ⇌ 2-Oxoglutarate [periplasm]
   Genes: phoE or ompF or ompN or ompC

33. Adenine transport via diffusion (extracellular to periplasm) (ADEtex)
   Adenine [extracellular space] ⇌ Adenine [periplasm]
   Genes: phoE or ompF or ompN or ompC

34. D-alanyl-D-alanine (DalaDala) transport via diffusion (extracellular to periplasm) (ALAALAtex)
   D-Alanyl-D-alanine [extracellular space] ⇌ D-Alanyl-D-alanine [periplasm]
   Genes: phoE or ompF or ompN or ompC

35. L-alanine transport via diffusion (extracellular to periplasm) (ALAtex)
   L-Alanine [extracellular space] ⇌ L-Alanine [periplasm]
   Genes: phoE or ompF or ompN or ompC

36. Allantoin transport via diffusion (extracellular to periplasm) (ALLTNtex)
   Allantoin [extracellular space] ⇌ Allantoin [periplasm]
   Genes: phoE or ompF or ompN or ompC

37. Allose transport via diffusion (extracellular to periplasm) (ALLtex)
   D-Allose [extracellular space] ⇌ D-Allose [periplasm]
   Genes: phoE or ompF or ompN or ompC

38. L-ascorbate transport via diffusion (extracellular to periplasm) (ASCBtex)
   L-Ascorbate [extracellular space] ⇌ L-Ascorbate [periplasm]
   Genes: phoE or ompF or ompN or ompC

39. L-asparagine transport via diffusion (extracellular to periplasm) (ASNtex)
   L-Asparagine [extracellular space] ⇌ L-Asparagine [periplasm]
   Genes: phoE or ompF or ompN or ompC

40. Arsenite transport via diffusion (extracellular to periplasm) (ASO3tex)
   Arsenite [extracellular space] ⇌ Arsenite [periplasm]
   Genes: phoE or ompF or ompN or ompC

41. AMP transport via diffusion (extracellular to periplasm) (AMPtex)
   AMP C10H12N5O7P [extracellular space] ⇌ AMP C10H12N5O7P [periplasm]
   Genes: phoE or ompF or ompN or ompC

42. GlcNAc-anhMurNAc transport via diffusion (extracellular to periplasm) (ANHGMtex)
   N-Acetyl-D-glucosamine(anhydrous)N-Acetylmuramic acid [extracellular space] ⇌ N-Acetyl-D-glucosamine(anhydrous)N-Acetylmuramic acid [periplasm]
   Genes: phoE or ompF or ompN or ompC

43. L-aspartate transport via diffusion (extracellular to periplasm) (ASPtex)
   L-Aspartate [extracellular space] ⇌ L-Aspartate [periplasm]
   Genes: phoE or ompF or ompN or ompC

44. Cadmium (Cd+2) transport via diffusion (extracellular to periplasm) (CD2tex)
   Cadmium [extracellular space] ⇌ Cadmium [periplasm]
   Genes: phoE or ompF or ompN or ompC

45. Beta-alanine transport via diffusion (extracellular to periplasm) (BALAtex)
   Beta-Alanine [extracellular space] ⇌ Beta-Alanine [periplasm]
   Genes: phoE or ompF or ompN or ompC

46. Biotin transport via diffusion (extracellular to periplasm) (BTNtex)
   Biotin [extracellular space] ⇌ Biotin [periplasm]
   Genes: phoE or ompF or ompN or ompC

47. Butanesulfonate transport via diffusion (extracellular to periplasm) (BUTSO3tex)
   Butanesulfonate [extracellular space] ⇌ Butanesulfonate [periplasm]
   Genes: phoE or ompF or ompN or ompC

48. L-Cysteinylglycine transport via diffusion (extracellular to periplasm) (CGLYtex)
   Cys Gly C5H10N2O3S [extracellular space] ⇌ Cys Gly C5H10N2O3S [periplasm]
   Genes: phoE or ompF or ompN or ompC

49. Choline transport via diffusion (extracellular to periplasm) (CHLtex)
   Choline C5H14NO [extracellular space] ⇌ Choline C5H14NO [periplasm]
   Genes: phoE or ompF or ompN or ompC

50. Butyrate transport via diffusion (extracellular to periplasm) (BUTtex)
   Butyrate (n-C4:0) [extracellular space] ⇌ Butyrate (n-C4:0) [periplasm]
   Genes: phoE or ompF or ompN or ompC

51. Calcium (Ca+2) transport via diffusion (extracellular to periplasm) (CA2tex), EC 3.6.3.8
   Calcium [extracellular space] ⇌ Calcium [periplasm]
   Genes: phoE or ompF or ompN or ompC

52. Chitobiose transport via diffusion (extracellular to periplasm) (CHTBStex)
   N,N'-diacetylchitobiose [extracellular space] ⇌ N,N'-diacetylchitobiose [periplasm]
   Genes: phoE or ompF or ompN or ompC

53. Citrate transport via diffusion (extracellular to periplasm) (CITtex)
   Citrate [extracellular space] ⇌ Citrate [periplasm]
   Genes: phoE or ompF or ompN or ompC

54. Chloride (Cl-1) transport via diffusion (extracellular to periplasm) (CLtex)
   Chloride [extracellular space] ⇌ Chloride [periplasm]
   Genes: phoE or ompF or ompN or ompC

55. CMP transport via diffusion (extracellular to periplasm) (CMPtex)
   CMP C9H12N3O8P [extracellular space] ⇌ CMP C9H12N3O8P [periplasm]
   Genes: phoE or ompF or ompN or ompC

56. Chloramphenicol transport via diffusion (extracellular to periplasm) (CMtex)
   Chloramphenicol [extracellular space] ⇌ Chloramphenicol [periplasm]
   Genes: phoE or ompF or ompN or ompC

57. CO2 transport via diffusion (extracellular to periplasm) (CO2tex)
   CO2 [extracellular space] ⇌ CO2 [periplasm]
   Genes: phoE or ompF or ompN or ompC

58. Cobalt (Co+2) transport via diffusion (extracellular to periplasm) (COBALT2tex)
   Co2+ [extracellular space] ⇌ Co2+ [periplasm]
   Genes: phoE or ompF or ompN or ompC

59. Cyanide transport via diffusion (extracellular to periplasm) (CYANtex)
   Hydrogen cyanide [extracellular space] ⇌ Hydrogen cyanide [periplasm]
   Genes: phoE or ompF or ompN or ompC

60. Cyanate transport via diffusion (extracellular to periplasm) (CYNTtex)
   Cyanate [extracellular space] ⇌ Cyanate [periplasm]
   Genes: phoE or ompF or ompN or ompC

61. D-cysteine transport via diffusion (extracellular to periplasm) (CYSDtex)
   D-Cysteine [extracellular space] ⇌ D-Cysteine [periplasm]
   Genes: phoE or ompF or ompN or ompC

62. L-cysteine transport via diffusion (extracellular to periplasm) (CYStex)
   L-Cysteine [extracellular space] ⇌ L-Cysteine [periplasm]
   Genes: phoE or ompF or ompN or ompC

63. D-carnitine transport via diffusion (extracellular to periplasm) (CRNDtex)
   D-Carnitine [extracellular space] ⇌ D-Carnitine [periplasm]
   Genes: phoE or ompF or ompN or ompC

64. L-carnitine transport via diffusion (extracellular to periplasm) (CRNtex)
   L-Carnitine [extracellular space] ⇌ L-Carnitine [periplasm]
   Genes: phoE or ompF or ompN or ompC

65. Cytidine transport via diffusion (extracellular to periplasm) (CYTDtex)
   Cytidine [extracellular space] ⇌ Cytidine [periplasm]
   Genes: phoE or ompF or ompN or ompC

66. Cytosine transport via diffusion (extracellular to periplasm) (CSNtex)
   Cytosine [extracellular space] ⇌ Cytosine [periplasm]
   Genes: phoE or ompF or ompN or ompC

67. D-lactate transport via diffusion (extracellular to periplasm) (D_LACtex)
   D-Lactate [extracellular space] ⇌ D-Lactate [periplasm]
   Genes: phoE or ompF or ompN or ompC

68. Copper (Cu+2) transport via diffusion (extracellular to periplasm) (CU2tex)
   Copper [extracellular space] ⇌ Copper [periplasm]
   Genes: phoE or ompF or ompN or ompC

69. Copper (Cu+1) transport via diffusion (extracellular to periplasm) (CUtex)
   Cu+ [extracellular space] ⇌ Cu+ [periplasm]
   Genes: phoE or ompF or ompN or ompC

70. D-Alanine transport via diffusion (extracellular to periplasm) (DALAtex)
   D-Alanine [extracellular space] ⇌ D-Alanine [periplasm]
   Genes: phoE or ompF or ompN or ompC

71. DAMP transport via diffusion (extracellular to periplasm) (DAMPtex)
   DAMP C10H12N5O6P [extracellular space] ⇌ DAMP C10H12N5O6P [periplasm]
   Genes: phoE or ompF or ompN or ompC

72. 2-dehydro-3-deoxy-D-gluconate transport via diffusion (extracellular to periplasm) (DDGLCNtex)
   2-Dehydro-3-deoxy-D-gluconate [extracellular space] ⇌ 2-Dehydro-3-deoxy-D-gluconate [periplasm]
   Genes: phoE or ompF or ompN or ompC

73. 1,5-Diaminopentane transport via diffusion (extracellular to periplasm) (DAPtex)
   1,5-Diaminopentane [extracellular space] ⇌ 1,5-Diaminopentane [periplasm]
   Genes: phoE or ompF or ompN or ompC

74. DGMP transport via diffusion (extracellular to periplasm) (DGMPtex)
   DGMP C10H12N5O7P [extracellular space] ⇌ DGMP C10H12N5O7P [periplasm]
   Genes: phoE or ompF or ompN or ompC

75. Deoxyguanosine transport via diffusion (extracellular to periplasm) (DGSNtex)
   Deoxyguanosine [extracellular space] ⇌ Deoxyguanosine [periplasm]
   Genes: phoE or ompF or ompN or ompC

76. Arbutin transport via diffusion (extracellular to periplasm) (ARBTtex)
   Arbutin C12H16O7 [extracellular space] → Arbutin C12H16O7 [periplasm]
   Genes: phoE or ompF or ompN or ompC

77. Decanoate transport via diffusion (extracellular to periplasm) (DCAtex)
   Decanoate (n-C10:0) [extracellular space] ⇌ Decanoate (n-C10:0) [periplasm]
   Genes: phoE or ompF or ompN or ompC

78. Dihydroxyacetone transport via diffusion (extracellular to periplasm) (DHAtex)
   Dihydroxyacetone [extracellular space] ⇌ Dihydroxyacetone [periplasm]
   Genes: phoE or ompF or ompN or ompC

79. DCMP transport via diffusion (extracellular to periplasm) (DCMPtex)
   DCMP C9H12N3O7P [extracellular space] ⇌ DCMP C9H12N3O7P [periplasm]
   Genes: phoE or ompF or ompN or ompC

80. L-arabinose transport via diffusion (extracellular to periplasm) (ARBtex)
   L-Arabinose [extracellular space] ⇌ L-Arabinose [periplasm]
   Genes: phoE or ompF or ompN or ompC

81. Dopamine transport via diffusion (extracellular to periplasm) (DOPAtex)
   Dopamine [extracellular space] ⇌ Dopamine [periplasm]
   Genes: phoE or ompF or ompN or ompC

82. Doxorubicin transport via diffusion (extracellular to periplasm) (DOXRBCNtex)
   Doxorubicin [extracellular space] ⇌ Doxorubicin [periplasm]
   Genes: phoE or ompF or ompN or ompC

83. D-serine transport via diffusion (extracellular to periplasm) (DSERtex)
   D-Serine [extracellular space] ⇌ D-Serine [periplasm]
   Genes: phoE or ompF or ompN or ompC

84. DIMP transport via diffusion (extracellular to periplasm) (DIMPtex)
   DIMP C10H12N4O7P [extracellular space] ⇌ DIMP C10H12N4O7P [periplasm]
   Genes: phoE or ompF or ompN or ompC

85. Deoxyinosine transport via diffusion (extracellular to periplasm) (DINStex)
   Deoxyinosine [extracellular space] ⇌ Deoxyinosine [periplasm]
   Genes: phoE or ompF or ompN or ompC

86. DTMP transport via diffusion (extracellular to periplasm) (DTMPtex)
   DTMP C10H13N2O8P [extracellular space] ⇌ DTMP C10H13N2O8P [periplasm]
   Genes: phoE or ompF or ompN or ompC

87. DUMP transport via diffusion (extracellular to periplasm) (DUMPtex)
   DUMP C9H11N2O8P [extracellular space] ⇌ DUMP C9H11N2O8P [periplasm]
   Genes: phoE or ompF or ompN or ompC

88. L-arginine transport via diffusion (extracellular to periplasm) (ARGtex)
   L-Arginine [extracellular space] ⇌ L-Arginine [periplasm]
   Genes: phoE or ompF or ompN or ompC

89. Dimethyl sulfoxide transport via diffusion (extracellular to periplasm) (DMSOtex)
   Dimethyl sulfoxide [extracellular space] ⇌ Dimethyl sulfoxide [periplasm]
   Genes: phoE or ompF or ompN or ompC

90. Dimethyl sulfide transport via diffusion (extracellular to periplasm) (DMStex)
   Dimethyl sulfide [extracellular space] ⇌ Dimethyl sulfide [periplasm]
   Genes: phoE or ompF or ompN or ompC

91. Ethanolamine transport via diffusion (extracellular) (ETHAtex)
   Ethanolamine [extracellular space] ⇌ Ethanolamine [periplasm]
   Genes: phoE or ompF or ompN or ompC

92. Ethanesulfonate transport via diffusion (extracellular to periplasm) (ETHSO3tex)
   Ethanesulfonate [extracellular space] ⇌ Ethanesulfonate [periplasm]
   Genes: phoE or ompF or ompN or ompC

93. Ethanol transport via diffusion (extracellular to periplasm) (ETOHtex)
   Ethanol [extracellular space] ⇌ Ethanol [periplasm]
   Genes: phoE or ompF or ompN or ompC

94. Fructose 6-phosphate transport via diffusion (extracellular to periplasm) (F6Ptex)
   D-Fructose 6-phosphate [extracellular space] ⇌ D-Fructose 6-phosphate [periplasm]
   Genes: phoE or ompF or ompN or ompC

95. Formate transport via diffusion (extracellular to periplasm) (FORtex)
   Formate [extracellular space] ⇌ Formate [periplasm]
   Genes: phoE or ompF or ompN or ompC

96. Fructoselysine transporter via diffusion (extracellular) (FRULYStex)
   Fructoselysine [extracellular space] ⇌ Fructoselysine [periplasm]
   Genes: phoE or ompF or ompN or ompC

97. D-fructuronate transport via diffusion (extracellular) (FRUURtex)
   D-Fructuronate [extracellular space] ⇌ D-Fructuronate [periplasm]
   Genes: phoE or ompF or ompN or ompC

98. D-fructose transport via diffusion (extracellular to periplasm) (FRUtex)
   D-Fructose [extracellular space] ⇌ D-Fructose [periplasm]
   Genes: phoE or ompF or ompN or ompC

99. L-fucose transport via diffusion (extracellular to periplasm) (FUCtex)
   L-Fucose [extracellular space] ⇌ L-Fucose [periplasm]
   Genes: phoE or ompF or ompN or ompC

100. Fumarate transport via diffusion (extracellular to periplasm) (FUMtex)
   Fumarate [extracellular space] ⇌ Fumarate [periplasm]
   Genes: phoE or ompF or ompN or ompC

101. Fusidic acid transport via diffusion (extracellular to periplasm) (FUSAtex)
   Fusidic acid [extracellular space] ⇌ Fusidic acid [periplasm]
   Genes: phoE or ompF or ompN or ompC

102. D-glucose 1-phosphate transport via diffusion (G1Ptex)
   D-Glucose 1-phosphate [extracellular space] ⇌ D-Glucose 1-phosphate [periplasm]
   Genes: phoE or ompF or ompN or ompC

103. Formaldehyde transport via diffusion (extracellular to periplasm) (FALDtex)
   Formaldehyde [extracellular space] ⇌ Formaldehyde [periplasm]
   Genes: phoE or ompF or ompN or ompC

104. Glycero-3-phosphocholine transport via diffusion (extracellular to periplasm) (G3PCtex)
   Sn-Glycero-3-phosphocholine [extracellular space] ⇌ Sn-Glycero-3-phosphocholine [periplasm]
   Genes: phoE or ompF or ompN or ompC

105. Glycero-3-phosphoethanolamine transport via diffusion (extracellular to periplasm) (G3PEtex)
   Sn-Glycero-3-phosphoethanolamine [extracellular space] ⇌ Sn-Glycero-3-phosphoethanolamine [periplasm]
   Genes: phoE or ompF or ompN or ompC

106. Glycerophoglycerol transport via diffusion (extracellular to periplasm) (G3PGtex)
   Glycerophosphoglycerol [extracellular space] ⇌ Glycerophosphoglycerol [periplasm]
   Genes: phoE or ompF or ompN or ompC

107. Glycero-3-phospho-1-inositol transport via diffusion (extracellular to periplasm) (G3PItex)
   Sn-Glycero-3-phospho-1-inositol [extracellular space] ⇌ Sn-Glycero-3-phospho-1-inositol [periplasm]
   Genes: phoE or ompF or ompN or ompC

108. Glycerophosphserine transport via diffusion (extracellular to periplasm) (G3PStex)
   Glycerophosphoserine [extracellular space] ⇌ Glycerophosphoserine [periplasm]
   Genes: phoE or ompF or ompN or ompC

109. Iron (II) transport via diffusion (extracellular to periplasm) (FE2tex)
   Fe2+ [extracellular space] ⇌ Fe2+ [periplasm]
   Genes: phoE or ompF or ompN or ompC

110. Glucose 6-phosphate transport via diffusion (extracellular to periplasm) (G6Ptex)
   D-Glucose 6-phosphate [extracellular space] ⇌ D-Glucose 6-phosphate [periplasm]
   Genes: phoE or ompF or ompN or ompC

111. D-galactose 1-phosphate transport via diffusion (extracellular to periplasm) (GAL1Ptex)
   Alpha-D-Galactose 1-phosphate [extracellular space] ⇌ Alpha-D-Galactose 1-phosphate [periplasm]
   Genes: phoE or ompF or ompN or ompC

112. Beta D-galactose transport via diffusion (extracellular to periplasm) (GALBDtex)
   Beta D-Galactose [extracellular space] ⇌ Beta D-Galactose [periplasm]
   Genes: phoE or ompF or ompN or ompC

113. D-gluconate transport via diffusion (extracellular to periplasm) (GLCNtex)
   D-Gluconate [extracellular space] ⇌ D-Gluconate [periplasm]
   Genes: phoE or ompF or ompN or ompC

114. L-galactonate transport via diffusion (extracellular to periplasm) (GALCTNLtex)
   L-Galactonate [extracellular space] ⇌ L-Galactonate [periplasm]
   Genes: phoE or ompF or ompN or ompC

115. D-galactonate transport via diffusion (extracellular to periplasm) (GALCTNtex)
   D-Galactonate [extracellular space] ⇌ D-Galactonate [periplasm]
   Genes: phoE or ompF or ompN or ompC

116. D-galactarte transport via diffusion (extracellular to periplasm) (GALCTtex)
   D-Galactarate [extracellular space] ⇌ D-Galactarate [periplasm]
   Genes: phoE or ompF or ompN or ompC

117. D-glucarate transport via diffusion (extracellular to periplasm) (GLCRtex)
   D-Glucarate [extracellular space] ⇌ D-Glucarate [periplasm]
   Genes: phoE or ompF or ompN or ompC

118. D-glucuronate 1-phosphate transport via diffusion (extracellular to periplasm) (GLCUR1Ptex)
   D-Glucuronate 1-phosphate [extracellular space] ⇌ D-Glucuronate 1-phosphate [periplasm]
   Genes: phoE or ompF or ompN or ompC

119. Galactitol transport via diffusion (extracellular to periplasm) (GALTtex)
   Galactitol [extracellular space] ⇌ Galactitol [periplasm]
   Genes: phoE or ompF or ompN or ompC

120. D-glucuronat transport via diffusion (extracellular to periplasm) (GLCURtex)
   D-Glucuronate [extracellular space] ⇌ D-Glucuronate [periplasm]
   Genes: phoE or ompF or ompN or ompC

121. D-galacturonate transport via diffusion (extracellular to periplasm) (GALURtex)
   D-Galacturonate [extracellular space] ⇌ D-Galacturonate [periplasm]
   Genes: phoE or ompF or ompN or ompC

122. Glucose transport via diffusion (extracellular to periplasm) (GLCtex_copy1)
   D-Glucose [extracellular space] ⇌ D-Glucose [periplasm]
   Genes: phoE or ompF or ompN or ompC

123. L-glutamine transport via diffusion (extracellular to periplasm) (GLNtex)
   L-Glutamine [extracellular space] ⇌ L-Glutamine [periplasm]
   Genes: phoE or ompF or ompN or ompC

124. D-galactose transport via diffusion (extracellular to periplasm) (GALtex)
   D-Galactose [extracellular space] ⇌ D-Galactose [periplasm]
   Genes: phoE or ompF or ompN or ompC

125. D-glucosamine 6-phosphate transport via diffusion (extracellular to periplasm) (GAMAN6Ptex)
   D-Glucosamine 6-phosphate [extracellular space] ⇌ D-Glucosamine 6-phosphate [periplasm]
   Genes: phoE or ompF or ompN or ompC

126. D-glucosamine transport via diffusion (extracellular to periplasm) (GAMtex)
   D-Glucosamine [extracellular space] ⇌ D-Glucosamine [periplasm]
   Genes: phoE or ompF or ompN or ompC

127. Gamma-butyrobetaine transport via diffusion (extracellular to periplasm) (GBBTNtex)
   Gamma-butyrobetaine [extracellular space] ⇌ Gamma-butyrobetaine [periplasm]
   Genes: phoE or ompF or ompN or ompC

128. L-glutamate transport via diffusion (extracellular to periplasm) (GLUtex)
   L-Glutamate [extracellular space] ⇌ L-Glutamate [periplasm]
   Genes: phoE or ompF or ompN or ompC

129. Glyceraldehyde transport via diffusion (extracellular to periplasm) (GLYALDtex)
   D-Glyceraldehyde [extracellular space] ⇌ D-Glyceraldehyde [periplasm]
   Genes: phoE or ompF or ompN or ompC

130. GDP transport via diffusion (extracellular to periplasm) (GDPtex)
   GDP C10H12N5O11P2 [extracellular space] ⇌ GDP C10H12N5O11P2 [periplasm]
   Genes: phoE or ompF or ompN or ompC

131. Iron (III) transport via diffusion (extracellular to periplasm) (FE3tex)
   Iron (Fe3+) [extracellular space] ⇌ Iron (Fe3+) [periplasm]
   Genes: phoE or ompF or ompN or ompC

132. Glycine betaine transport via diffusion (extracellular to periplasm) (GLYBtex)
   Glycine betaine [extracellular space] ⇌ Glycine betaine [periplasm]
   Genes: phoE or ompF or ompN or ompC

133. Glycerol-2-phosphate transport via diffusion (extracellular to periplasm) (GLYC2Ptex)
   Glycerol 2-phosphate [extracellular space] ⇌ Glycerol 2-phosphate [periplasm]
   Genes: phoE or ompF or ompN or ompC